One subsystem of A3R06 (sirno/niche_expansion_data), a genome-scale metabolic model of an organism or community that the file does not name: 6 reactions and 7 genes.
The model file names no subsystems; reactions are grouped by the subsystem or pathway that their identifiers have in BiGG, VMH, KEGG or MetaCyc, so a group may be only a fragment of its pathway.

- 3-(4-Hydroxyphenyl)pyruvate + O2 → CO2 + Homogentisate in the cytosol. 4 Hydroxyphenylpyruvateoxygen oxidoreductase (EC 1.13.11.27), encoded by SEED_fig_6666666_289160_peg_55.
- O2 + Homogentisate → H+ + 4 Maleylacetoacetate in the cytosol. Homogentisateoxygen 1 2 oxidoreductase  decyclizing (EC 1.13.11.5), encoded by SEED_fig_6666666_289160_peg_3718.
- 4 Maleylacetoacetate → 4 Fumarylacetoacetate in the cytosol. Maleylacetoacetate isomerase (EC 5.2.1.2), encoded by SEED_fig_6666666_289160_peg_3723.
- H2O + 4 Fumarylacetoacetate → Acetoacetate + Fumarate + H+ in the cytosol. Fumarylacetoacetase (EC 3.7.1.2), encoded by SEED_fig_6666666_289160_peg_3719.
- 2-Hydroxyhepta-2-4-dienedioate ⇌ 2-Oxohept-3-ene-1,7-dioate in the cytosol. 2-hydroxyhepta-2,4-diene-1,7-dioate isomerase, encoded by SEED_fig_6666666_289160_peg_2686 or SEED_fig_6666666_289160_peg_496.
- H2O + 2-Oxohept-3-ene-1,7-dioate → 2,4-Dihydroxyhept-2-enedioate in the cytosol. 2-oxo-hept-3-ene-1,7-dioate hydratase (EC 4.2.1.-), encoded by SEED_fig_6666666_289160_peg_2597.

Subsystem: Tyrosine metabolism